KBase model GCF_000012825.1: Arginine and proline metabolism
Organism: Phocaeicola vulgatus ATCC 8482
19 reactions and 15 genes.
The model file names no subsystems; reactions are grouped by the subsystem or pathway that their identifiers have in BiGG, VMH, KEGG or MetaCyc, so a group may be only a fragment of its pathway.

1. Proline dehydrogenase (rxn09188_c0), EC 1.5.99.8
   FAD + L-Proline ⇌ FADH2 + 1-Pyrroline-5-carboxylate  (cytosol)
   Genes: BVU_RS18080

2. L-Proline:NADP+ 5-oxidoreductase (rxn00931_c0), EC 1.5.1.2
   NADP + L-Proline ⇌ NADPH + 2 H+ + 1-Pyrroline-5-carboxylate  (cytosol)
   Genes: proC [BVU_RS02990]

3. L-Proline:NAD+ 5-oxidoreductase (rxn00929_c0), EC 1.5.1.2
   NAD + L-Proline ⇌ NADH + 2 H+ + 1-Pyrroline-5-carboxylate  (cytosol)
   Genes: proC [BVU_RS02990]

4. N2-Acetyl-L-ornithine:2-oxoglutarate aminotransferase (rxn01637_c0), EC 2.6.1.11
   2-Oxoglutarate + N-Acetylornithine ⇌ L-Glutamate + 2-Acetamido-5-oxopentanoate  (cytosol)
   Genes: BVU_RS02995

5. ATP:L-glutamate 5-phosphotransferase (rxn00179_c0), EC 2.7.2.11
   ATP + L-Glutamate ⇌ ADP + L-Glutamyl 5-phosphate  (cytosol)
   Genes: proB [BVU_RS02815]

6. L-glutamate-5-semialdehyde:NADP+ 5-oxidoreductase (phosphorylating) (rxn02373_c0), EC 1.2.1.41
   NADPH + H+ + L-Glutamyl 5-phosphate → NADP + Phosphate + L-Glutamate5-semialdehyde  (cytosol)
   Genes: BVU_RS02810

7. L-glutamate 5-semialdehyde dehydratase (spontaneous) (rxn02374_c0)
   L-Glutamate5-semialdehyde → H2O + H+ + 1-Pyrroline-5-carboxylate  (cytosol)

8. L-Ornithine:2-oxo-acid aminotransferase (rxn00467_c0), EC 2.6.1.13
   2-Oxoglutarate + Ornithine ⇌ L-Glutamate + L-Glutamate5-semialdehyde  (cytosol)
   Genes: rocD [BVU_RS11295]

9. L-Glutamate 5-semialdehyde:NAD+ oxidoreductase (rxn00183_c0), EC 1.2.1.88, 1.5.1.12
   H2O + NAD + L-Glutamate5-semialdehyde → NADH + L-Glutamate + 2 H+  (cytosol)
   Genes: BVU_RS18080

10. 4-Guanidinobutanamide amidohydrolase (rxn02275_c0), EC 3.5.1.4
   H2O + 4-Guanidinobutanamide → NH3 + 4-Guanidinobutanoate  (cytosol)
   Genes: BVU_RS11435 and BVU_RS16225

11. L-arginine carboxy-lyase (agmatine-forming) (rxn00405_c0), EC 4.1.1.19
   L-Arginine + H+ → CO2 + Agmatine  (cytosol)
   Genes: speA [BVU_RS06770]

12. Agmatine iminohydrolase (rxn01029_c0), EC 3.5.3.12
   H2O + Agmatine → NH3 + N-Carbamoylputrescine  (cytosol)
   Genes: BVU_RS16230

13. ATP:N-acetyl-L-glutamate 5-phosphotransferase (rxn01917_c0), EC 2.7.2.8
   ATP + N-Acetyl-L-glutamate ⇌ ADP + n-acetylglutamyl-phosphate  (cytosol)
   Genes: argB [BVU_RS06775]

14. N-acetyl-L-glutamate-5-semialdehyde:NADP+ 5-oxidoreductase (phosphrylating) (rxn02465_c0), EC 1.2.1.38
   NADPH + H+ + n-acetylglutamyl-phosphate → NADP + Phosphate + 2-Acetamido-5-oxopentanoate  (cytosol)
   Genes: argC [BVU_RS03000]

15. L-Arginine amidinohydrolase (rxn00394_c0), EC 3.5.3.1
   H2O + L-Arginine → Ornithine + Urea  (cytosol)
   Genes: BVU_RS17625

16. N2-Acetyl-L-ornithine amidohydrolase (rxn00469_c0), EC 3.5.1.14, 3.5.1.16
   H2O + N-Acetylornithine ⇌ Acetate + Ornithine  (cytosol)
   Genes: BVU_RS07505

17. Carbamoyl-phosphate:L-ornithine carbamoyltransferase (rxn01019_c0), EC 2.1.3.3
   Ornithine + Carbamoylphosphate → Phosphate + H+ + Citrulline  (cytosol)
   Genes: BVU_RS02805

18. L-ornithine carboxy-lyase (putrescine-forming) (rxn00470_c0), EC 4.1.1.17
   Ornithine + H+ → CO2 + Putrescine  (cytosol)

19. trans-4-Hydroxy-L-proline:(acceptor) oxidoreductase (rxn02359_c0), EC 1.5.-.-
   FAD + trans-4-Hydroxy-L-proline ⇌ FADH2 + 3-Hydroxy-L-1-pyrroline-5-carboxylate  (cytosol)
   Genes: BVU_RS18080